AGORA2 Streptococcus pneumoniae 2081685: Heme synthesis
Organism: Streptococcus pneumoniae 2081685
7 reactions and 2 genes.

- Fe2+ + Protoporphyrin -> 2 H+ + Protoheme in the cytosol. Ferrochelatase, Cytosol, encoded by AMCSP10_RS07000.
- L-Glutamate 1-semialdehyde <-> 5-Amino-4-oxopentanoate in the cytosol. glutamate-1-semialdehyde aminotransferase (EC 5.4.3.8), no gene assigned.
- 2 5-Amino-4-oxopentanoate -> 2 H2O + H+ + Porphobilinogen in the cytosol. Porphobilinogen Synthase (EC 4.2.1.24), no gene assigned.
- H2O + 4 Porphobilinogen -> Hydroxymethylbilane + 4 Ammonium in the cytosol. Hydroxymethylbilane Synthase (EC 2.5.1.61, 4.3.1.8), no gene assigned.
- Hydroxymethylbilane -> H2O + Uroporphyrinogen III in the cytosol. Uroporphyrinogen-Iii Synthase (EC 4.2.1.75), no gene assigned.
- 4 H+ + Uroporphyrinogen III -> 4 CO2 + Coproporphyrinogen III in the cytosol. Uroporphyrinogen Decarboxylase (Uroporphyrinogen Iii) (EC 4.1.1.37), no gene assigned.
- Coproporphyrinogen III + 2 H+ + O2 -> 2 CO2 + 2 H2O + Protoporphyrinogen IX in the cytosol. Coproporphyrinogen Oxidase (O2 Required) (EC 1.3.3.3), encoded by AMCSP10_RS09140.

Genes: AMCSP10_RS09140, AMCSP10_RS07000